# Caprolactam degradation - Mycobacterium avium subsp. avium
KEGG pathway mavm00930
Organism: Mycobacterium avium subsp. avium (Prokaryotes > Bacteria > Actinomycetota > Mycobacterium)
Genes are placed on KEGG's reference pathway by orthology. The organism may not use every step.
Only part of this genome's gene assignments is listed here.
Class: Metabolism > Xenobiotics biodegradation and metabolism

[Reactions]
* Adipyl-CoA => 5-Carboxy-2-pentenoyl-CoA. Adipyl-CoA + FAD <=> 5-Carboxy-2-pentenoyl-CoA + FADH2 (R06943, EC 1.3.99.-). Catalysed by acyl-CoA dehydrogenase: mmgC_16 (MAA44156_02744).
* 5-Carboxy-2-pentenoyl-CoA => (3S)-3-Hydroxyadipyl-CoA. 5-Carboxy-2-pentenoyl-CoA + H2O <=> (3S)-3-Hydroxyadipyl-CoA (R06942, EC 4.2.1.17). Catalysed by enoyl-CoA hydratase: echA8_3 (MAA44156_01150), MAA44156_02627, echA8_13 (MAA44156_03068); 3-hydroxyacyl-CoA dehydrogenase / enoyl-CoA hydratase / 3-hydroxybutyryl-CoA epimerase: fadJ_1 (MAA44156_01708), fadJ_2 (MAA44156_03291).
* (3S)-3-Hydroxyadipyl-CoA => 3-Oxoadipyl-CoA. (3S)-3-Hydroxyadipyl-CoA + NAD+ <=> 3-Oxoadipyl-CoA + NADH + H+ (R06941, EC 1.1.1.35). Catalysed by 3-hydroxyacyl-CoA dehydrogenase / enoyl-CoA hydratase / 3-hydroxybutyryl-CoA epimerase: fadJ_1, fadJ_2.
* Cyclohexane => Cyclohexanol. Cyclohexane + Oxygen + NADH + H+ <=> Cyclohexanol + NAD+ + H2O (R06945, EC 1.14.15.3). Catalysed by alkane 1-monooxygenase: alkB (MAA44156_03661).
